Path2Models BMID000000141388: genome-scale metabolic model of Achromobacter xylosoxidans (strain A8)
Generated automatically from KEGG and MetaCyc with the SuBliMinaL Toolbox for the Path2Models project (PMID 24180668). The file also holds 2283 placeholder transport steps without genes, one for each metabolite, which are not listed.

The model has 2366 reactions, 4501 metabolites and 2557 genes. Metabolites by compartment: intracellular 2234, extracellular 2234, biomass 33.
The model assigns no subsystems; reactions are grouped by the KEGG pathway of their KEGG reaction, so a group may be only a fragment of its pathway. Arrows are two-way because the pipeline did not curate directions.

Subsystems (reactions, genes):
- Reactions with no subsystem: 916, 1013
- Purine metabolism: 91, 115
- Pyrimidine metabolism: 65, 74
- Arginine and proline metabolism: 65, 155
- Pyruvate metabolism: 45, 136
- Fatty acid biosynthesis: 45, 39
- Cysteine and methionine metabolism: 45, 69
- Glycine, serine and threonine metabolism: 43, 92
- Glyoxylate and dicarboxylate metabolism: 40, 133
- Glycolysis / Gluconeogenesis: 36, 109
- Valine, leucine and isoleucine degradation: 35, 83
- Fatty acid degradation: 35, 109
- Benzoate degradation: 35, 128
- Carbon fixation pathways in prokaryotes: 34, 169
- Methane metabolism: 33, 98
- Amino sugar and nucleotide sugar metabolism: 32, 46
- Butanoate metabolism: 32, 167
- Alanine, aspartate and glutamate metabolism: 32, 73
- Pentose phosphate pathway: 31, 42
- Phenylalanine, tyrosine and tryptophan biosynthesis: 31, 61
- Phenylalanine metabolism: 30, 94
- Porphyrin and chlorophyll metabolism: 29, 32
- Propanoate metabolism: 28, 66
- Ubiquinone and other terpenoid-quinone biosynthesis: 27, 27
- Folate biosynthesis: 27, 24
- Citrate cycle (TCA cycle): 26, 91
- Tryptophan metabolism: 26, 119
- Fatty acid elongation: 26, 76
- One carbon pool by folate: 26, 27
- Nitrogen metabolism: 26, 56
- Glycerophospholipid metabolism: 26, 47
- Tyrosine metabolism: 25, 77
- Chlorocyclohexane and chlorobenzene degradation: 25, 27
- Aminoacyl-tRNA biosynthesis: 25, 56
- Carbon fixation in photosynthetic organisms: 24, 48
- Valine, leucine and isoleucine biosynthesis: 24, 58
- Pantothenate and CoA biosynthesis: 23, 60
- Aminobenzoate degradation: 21, 83
- Histidine metabolism: 21, 50
- Xylene degradation: 20, 24
- Toluene degradation: 20, 63
- Nicotinate and nicotinamide metabolism: 20, 51
- Lipopolysaccharide biosynthesis: 19, 27
- Biotin metabolism: 19, 36
- Terpenoid backbone biosynthesis: 18, 29
- Glutathione metabolism: 18, 51
- Vitamin B6 metabolism: 18, 21
- beta-Alanine metabolism: 17, 47
- Lysine biosynthesis: 17, 46
- Fructose and mannose metabolism: 14, 17
- Starch and sucrose metabolism: 14, 18
- Biosynthesis of unsaturated fatty acids: 14, 38
- Geraniol degradation: 14, 23
- Peptidoglycan biosynthesis: 14, 20
- Fluorobenzoate degradation: 14, 12
- Lysine degradation: 13, 83
- Sulfur metabolism: 13, 18
- Dioxin degradation: 12, 19
- Riboflavin metabolism: 12, 20
- Pentose and glucuronate interconversions: 11, 22
- Glycerolipid metabolism: 11, 25
- Thiamine metabolism: 11, 15
- Ascorbate and aldarate metabolism: 10, 21
- Styrene degradation: 10, 49
- Phosphonate and phosphinate metabolism: 10, 17
- Selenocompound metabolism: 10, 24
- alpha-Linolenic acid metabolism: 10, 53
- Naphthalene degradation: 10, 5
- Inositol phosphate metabolism: 9, 16
- Galactose metabolism: 8, 13
- Cyanoamino acid metabolism: 8, 23
- Taurine and hypotaurine metabolism: 8, 27
- C5-Branched dibasic acid metabolism: 8, 29
- Chloroalkane and chloroalkene degradation: 8, 14
- Streptomycin biosynthesis: 7, 15
- D-Glutamine and D-glutamate metabolism: 6, 22
- Polycyclic aromatic hydrocarbon degradation: 6, 2
- Lipoic acid metabolism: 6, 3
- Steroid degradation: 6, 1
- Tropane, piperidine and pyridine alkaloid biosynthesis: 5, 13
- Caprolactam degradation: 5, 18
- Synthesis and degradation of ketone bodies: 4, 29
- D-Alanine metabolism: 4, 12
- Polyketide sugar unit biosynthesis: 4, 8
- Arachidonic acid metabolism: 4, 14
- Limonene and pinene degradation: 4, 11
- Primary bile acid biosynthesis: 4, 2
- Glucosinolate biosynthesis: 3, 3
- Penicillin and cephalosporin biosynthesis: 3, 6
- Atrazine degradation: 3, 5
- Bisphenol degradation: 3, 2
- D-Arginine and D-ornithine metabolism: 3, 2
- Ether lipid metabolism: 3, 5
- Carotenoid biosynthesis: 3, 1
- Retinol metabolism: 3, 6
- Biosynthesis of siderophore group nonribosomal peptides: 3, 16
- Novobiocin biosynthesis: 2, 11
- Isoquinoline alkaloid biosynthesis: 2, 9
- Ethylbenzene degradation: 2, 7
- Butirosin and neomycin biosynthesis: 2, 8
- Benzoxazinoid biosynthesis: 1, 6
- Biosynthesis of vancomycin group antibiotics: 1, 2
- Tetracycline biosynthesis: 1, 5
- Aflatoxin biosynthesis: 1, 5
- Biosynthesis of type II polyketide products: 1, 3
- Zeatin biosynthesis: 1, 1
- Biosynthesis of ansamycins: 1, 5
- Nitrotoluene degradation: 1, 3
- Sesquiterpenoid and triterpenoid biosynthesis: 1, 0
- Insect hormone biosynthesis: 1, 0
- Drug metabolism - other enzymes: 1, 1
- Linoleic acid metabolism: 1, 2
- Phenylpropanoid biosynthesis: 1, 2

Biomass reaction BIOMASS_REACTION: glycine + L-tyrosine zwitterion + L-aspartate(1-) + L-lysinium(1+) + L-threonine zwitterion + L-isoleucine zwitterion + L-leucine zwitterion + L-valine zwitterion + L-argininium(1+) + L-asparagine zwitterion + glutamate(1-) + L-glutamine zwitterion + L-proline + L-histidine zwitterion + L-alanine zwitterion + L-serine + L-cysteine zwitterion + L-methionine zwitterion + L-phenylalanine + L-tryptophan zwitterion + AMP + GMP(3-) + CMP + UMP(2-) + dAMP + dGMP(2-) + dCMP(2-) + dTMP + glycogen + ATP => ADP + phosphate + biomass